One subsystem of reduced_model_S15 (LewisLabUCSD/iCHO3K), a genome-scale metabolic model of an organism or community that the file does not name: 5 reactions and 10 genes.

- FAD + butanoyl-coa → FADH2 + crotonoyl-coa in the mitochondrion. Butanoyl-CoA:oxygen 2-oxidoreductase (EC 1.3.3.6, 1.3.8.1, 1.3.8.7), encoded by Acads or Acadm or Acadsb or Acad11 or Acad9.
- h2o + crotonoyl-coa ⇌ (r)-3-hydroxybutanoyl-coa(4-) in the mitochondrion. 3-hydroxybutyryl-CoA dehydratase, mitochondrial (EC 4.2.1.55), encoded by Echdc2.
- NAD+ + (r)-3-hydroxybutanoate ⇌ H+ + NADH + acetoacetate in the mitochondrion. (R)-3-Hydroxybutanoate:NAD+ oxidoreductase (EC 1.1.1.30), encoded by Bdh1 or Bdh1.
- FAD + 2-hydroxyglutarate → 2-oxoglutarate + FADH2 in the mitochondrion. 2-Hydroxyglutarate:(acceptor) 2-oxidoreductase (EC 1.1.99.2), encoded by L2hgdh or D2hgdh.
- H+ + NADH + 2-oxoglutarate → NAD+ + 2-hydroxyglutarate in the cytosol. HMR_0719, encoded by Phgdh.

Subsystem: BUTANOATE METABOLISM